AGORA2 Clostridium perfringens CPE str F4969: Starch and sucrose metabolism
Organism: Clostridium perfringens CPE str F4969
32 reactions and 30 genes.

1. 2-Deoxy-D-glucose 6-phosphate phosphohydrolase, EC 3.1.3.68
   2-Deoxy-D-glucose 6-phosphate + Water <-> 2-deoxy-D-glucose + proton + hydrogenphosphate  (cytosol)
   Genes: WP_003467896.1

2. Alpha-Amylase, Extracellular (Strch1 -> Strch2)
   8 Water + starch, structure 1 (1,6-{7[1,4-Glc], 4[1,4-Glc]}) -> 8 D-glucose + starch, structure 2 (1,6-{2[1,4-Glc], [1,4-Glc]})  (extracellular space)
   MetaNetX MNXR95832

3. Oligo-1, 6-Glucosidase (Strch2 ->Strch3), Extracellular
   Water + starch, structure 2 (1,6-{2[1,4-Glc], [1,4-Glc]}) -> D-glucose + Maltose  (extracellular space)
   MetaNetX MNXR102084

4. 1,4-beta-D-Glucan glucohydrolase, EC 3.2.1.21
   cellobiose + Water -> 2 D-glucose  (cytosol)
   Genes: AC5_RS04765
   MetaNetX MNXR6106

5. beta-glucosidase (methyl-alpha-D-glucoside), EC 3.2.1.21
   Water + alpha-Methyl-D-glucoside <-> D-glucose + methanol  (cytosol)
   Genes: AC5_RS04765
   MetaNetX MNXR94312

6. beta-glucosidase, EC 3.2.1.21
   Water + beta-Methylglucoside <-> D-glucose + methanol  (cytosol)
   Genes: AC5_RS04765
   MetaNetX MNXR94313

7. Maltose phosphorylase, EC 2.4.1.8
   Maltose + hydrogenphosphate <-> beta D-Glucose 1-phosphate + D-glucose  (cytosol)
   Genes: AC5_RS00315 and AC5_RS00315
   MetaNetX MNXR93724

8. alpha,alpha-Trehalose:orthophosphate beta-D-glucosyltransferase, EC 2.4.1.64
   hydrogenphosphate + Trehalose <-> beta D-Glucose 1-phosphate + D-glucose  (cytosol)
   Genes: AC5_RS00315 and AC5_RS00315
   MetaNetX MNXR93767

9. Sucrose:sucrose 1F-beta-D-fructosyltransferase
   2 Sucrose <-> 1F-beta-D-Fructosylsucrose + D-glucose  (cytosol)
   Genes: AC5_RS04245 or WP_003467366.1

10. Maltodextrin glucosidase (dextrin), EC 3.2.1.20
   Dextrin + 5 Water -> 6 D-glucose  (cytosol)
   Genes: WP_003471168.1
   MetaNetX MNXR94314

11. beta-fructofuranosidase, EC 3.2.1.26
   Water + Sucrose 6-phosphate -> D-Fructose + D-Glucose 6-phosphate  (cytosol)
   Genes: AC5_RS00700
   MetaNetX MNXR82862

12. glycogen synthase (ADPGlc), EC 2.4.1.21
   ADP alpha-D-glucoside(2-) -> ADP + Glycogen + proton  (cytosol)
   Genes: AC5_RS14075
   MetaNetX MNXR80378

13. glycogen phosphorylase
   Glycogen + hydrogenphosphate -> D-Glucose 1-phosphate  (cytosol)
   Genes: AC5_RS04935 or (WP_003470106.1 or AC5_RS14080)
   MetaNetX MNXR93939

14. 3 phospho D glyceroyl phosphate alpha D glucose 1 phosphate 6 phosphotransferase
   3-Phospho-D-glyceroyl phosphate + D-Glucose 1-phosphate <-> 3-Phospho-D-glycerate + Alpha-D-Glucose 1,6-bisphosphate  (cytosol)
   Genes: AC5_RS04380 or AC5_RS02405 or WP_003454596.1
   MetaNetX MNXR33785

15. Maltodextrin phosphorylase (maltopentaose), EC 2.4.1.1
   maltopentaose + hydrogenphosphate <-> D-Glucose 1-phosphate + Maltotetraose  (cytosol)
   Genes: AC5_RS04935
   MetaNetX MNXR83380

16. Maltodextrin phosphorylase (maltohexaose), EC 2.4.1.1
   Maltohexaose + hydrogenphosphate <-> D-Glucose 1-phosphate + maltopentaose  (cytosol)
   Genes: AC5_RS04935
   MetaNetX MNXR39735

17. Maltodextrin phosphorylase (maltoheptaose), EC 2.4.1.1
   maltoheptaose + hydrogenphosphate <-> D-Glucose 1-phosphate + Maltohexaose  (cytosol)
   Genes: AC5_RS04935
   MetaNetX MNXR39736

18. Amylomaltase (maltohexaose), EC 2.4.1.25
   Maltose + Maltohexaose -> D-glucose + maltoheptaose  (cytosol)
   Genes: AC5_RS04940
   MetaNetX MNXR94166

19. Maltodextrin glucosidase (maltoheptaose), EC 3.2.1.1
   Water + maltoheptaose -> D-glucose + Maltohexaose  (cytosol)
   Genes: WP_003471168.1
   MetaNetX MNXR94230

20. Maltodextrin glucosidase (maltohexaose), EC 3.2.1.1
   Water + Maltohexaose -> D-glucose + maltopentaose  (cytosol)
   Genes: WP_003471168.1
   MetaNetX MNXR94229

21. Amylomaltase (maltopentaose), EC 2.4.1.25
   Maltose + maltopentaose -> D-glucose + Maltohexaose  (cytosol)
   Genes: AC5_RS04940
   MetaNetX MNXR94165

22. Maltodextrin glucosidase (maltopentaose), EC 3.2.1.1
   Water + maltopentaose -> D-glucose + Maltotetraose  (cytosol)
   Genes: WP_003471168.1
   MetaNetX MNXR93798

23. Amylomaltase (maltotetraose), EC 2.4.1.25
   Maltose + Maltotetraose -> D-glucose + maltopentaose  (cytosol)
   Genes: AC5_RS04940
   MetaNetX MNXR94164

24. Maltodextrin glucosidase (maltotetraose), EC 3.2.1.1
   Water + Maltotetraose -> D-glucose + maltotriose  (cytosol)
   Genes: WP_003471168.1
   MetaNetX MNXR94228

25. Amylomaltase (maltotriose), EC 2.4.1.25
   Maltose + maltotriose -> D-glucose + Maltotetraose  (cytosol)
   Genes: AC5_RS04940
   MetaNetX MNXR94163

26. Maltodextrin Glucosidase (Maltotriose), EC 3.2.1.20
   Water + maltotriose -> D-glucose + Maltose  (cytosol)
   Genes: WP_003471168.1
   MetaNetX MNXR101619

27. Alpha-Glucosidase, EC 3.2.1.20
   Water + Maltose -> 2 D-glucose  (cytosol)
   Genes: WP_003471168.1 or (WP_003467595.1 or WP_004457760.1 or AC5_RS02105 or AC5_RS04945) or AC5_RS12490 or (WP_004457154.1 or AC5_RS03150 or WP_004457741.1 or WP_003469064.1 or AC5_RS01305)
   KEGG R00028; MetaNetX MNXR101350

28. maltose O-acetyltransferase, EC 2.3.1.79
   Acetyl-CoA + Maltose <-> Acetyl-maltose + Coenzyme A  (cytosol)
   Genes: AC5_RS13480
   MetaNetX MNXR3392

29. Isomaltose 6-alpha-D-glucanohydrolase, EC 3.2.1.10
   Water + Isomaltose, Brachiose -> 2 D-glucose  (cytosol)
   Genes: WP_003471168.1
   MetaNetX MNXR93734

30. maltose-6-phosphate hydrolase, EC 3.2.1.122
   Water + Maltose 6-phosphate -> D-Glucose 6-phosphate + D-glucose  (cytosol)
   Genes: AC5_RS05140
   MetaNetX MNXR93691

31. trehalose-6-phosphate hydrolase, EC 3.2.1.93
   Water + alpha,alpha-Trehalose 6-phosphate -> D-Glucose 6-phosphate + D-glucose  (cytosol)
   Genes: AC5_RS11435
   MetaNetX MNXR93690

32. Alpha, Alpha-Trehalase, EC 3.2.1.28
   Water + Trehalose -> 2 D-glucose  (cytosol)
   Genes: WP_003467686.1 or AC5_RS05400
   KEGG R06103; MetaNetX MNXR95163